One subsystem of KBase model GCF_001444405.1, a genome-scale metabolic model of Pseudoalteromonas phenolica: 9 reactions and 10 genes.
The model file names no subsystems; reactions are grouped by the subsystem or pathway that their identifiers have in BiGG, VMH, KEGG or MetaCyc, so a group may be only a fragment of its pathway.

1. rxn03012, EC 3.5.99.-
   L-2-Amino-6-oxopimelate => H2O + H+ + tetrahydrodipicolinate  (cytosol)

2. Succinyl-CoA:2,3,4,5-tetrahydropyridine-2,6-dicarboxylate N-succinyltransferase, EC 2.3.1.117
   H2O + Succinyl-CoA + tetrahydrodipicolinate <=> CoA + N-Succinyl-L-2-amino-6-oxopimelate  (cytosol)
   Genes: PP2015_RS11735 and PP2015_RS16090

3. N-Succinyl-L-2,6-diaminoheptanedioate:2-oxoglutarate amino-transferase, EC 2.6.1.17
   2-Oxoglutarate + N-Succinyl-L-2,6-diaminopimelate <=> L-Glutamate + N-Succinyl-L-2-amino-6-oxopimelate  (cytosol)
   Genes: PP2015_RS21190 and PP2015_RS15275

4. N-Succinyl-LL-2,6-diaminoheptanedioate amidohydrolase, EC 3.5.1.18
   H2O + N-Succinyl-L-2,6-diaminopimelate <=> Succinate + LL-2,6-Diaminopimelate  (cytosol)
   Genes: PP2015_RS05245 and PP2015_RS07060

5. LL-2,6-Diaminoheptanedioate 2-epimerase, EC 5.1.1.7
   LL-2,6-Diaminopimelate <=> meso-2,6-Diaminopimelate  (cytosol)
   Genes: PP2015_RS00270

6. UDP-N-acetylmuramoyl-L-alanyl-D-glutamate:(L)-meso-2,6-diaminoheptanedioate gamma-ligase (ADP-forming), EC 6.3.2.13
   ATP + meso-2,6-Diaminopimelate + UDP-N-acetylmuramoyl-L-alanyl-D-glutamate => ADP + Phosphate + H+ + UDP-N-acetylmuramoyl-L-alanyl-D-gamma-glutamyl-meso-2-6-diaminopimelate  (cytosol)
   Genes: PP2015_RS01855

7. UDP-N-acetylmuramoyl-L-alanyl-D-glutamyl-meso-2,6-diaminoheptanedioate:D-alanyl-D-alanine ligase(ADP-forming), EC 6.3.2.10, 6.3.2.15
   ATP + Ala-Ala + UDP-N-acetylmuramoyl-L-alanyl-D-gamma-glutamyl-meso-2-6-diaminopimelate => ADP + Phosphate + H+ + UDP-N-acetylmuramoyl-L-alanyl-D-glutamyl-6-carboxy-L-lysyl-D-alanyl- D-alanine  (cytosol)

8. meso-2,6-diaminoheptanedioate carboxy-lyase (L-lysine-forming), EC 4.1.1.20
   H+ + meso-2,6-Diaminopimelate => CO2 + L-Lysine  (cytosol)
   Genes: PP2015_RS00275 and PP2015_RS16095

9. 2,3,4,5-Tetrahydrodipicolinate:NADP+ oxidoreductase, EC 1.3.1.26
   NADPH + H+ + Dihydrodipicolinate => NADP + tetrahydrodipicolinate  (cytosol)

Subsystem: Lysine biosynthesis